A KEGG organism pathway
Organism: Clostridium botulinum B1 Okra (Prokaryotes > Bacteria > Clostridia > Clostridium)
The steps and any description are KEGG's general ones. This genome's genes are matched to them by orthology.

Reaction sequence 1
(1) 5-Phospho-alpha-D-ribose 1-diphosphate => 1-(5-Phospho-D-ribosyl)-ATP. 1-(5-Phospho-D-ribosyl)-ATP + Diphosphate <=> ATP + 5-Phospho-alpha-D-ribose 1-diphosphate (R01071, EC 2.4.2.17). Catalysed by ATP phosphoribosyltransferase: hisG (CLD_2986); ATP phosphoribosyltransferase regulatory subunit: hisZ (CLD_2987).
(2) 1-(5-Phospho-D-ribosyl)-ATP => Phosphoribosyl-AMP. 1-(5-Phospho-D-ribosyl)-ATP + H2O <=> Phosphoribosyl-AMP + Diphosphate (R04035, EC 3.6.1.31). Catalysed by phosphoribosyl-ATP pyrophosphohydrolase: hisE (CLD_2978).
(3) Phosphoribosyl-AMP => 5-(5-Phospho-D-ribosylaminoformimino)-1-(5-phosphoribosyl)-imidazole-4-carboxamide. Phosphoribosyl-AMP + H2O <=> 5-(5-Phospho-D-ribosylaminoformimino)-1-(5-phosphoribosyl)-imidazole-4-carboxamide (R04037, EC 3.5.4.19). Catalysed by phosphoribosyl-AMP cyclohydrolase: hisI (CLD_2979).
(4) 5-(5-Phospho-D-ribosylaminoformimino)-1-(5-phosphoribosyl)-imidazole-4-carboxamide <=> N-(5'-Phospho-D-1'-ribulosylformimino)-5-amino-1-(5''-phospho-D-ribosyl)-4-imidazolecarboxamide (R04640, EC 5.3.1.16). Catalysed by phosphoribosylformimino-5-aminoimidazole carboxamide ribotide isomerase: hisA (CLD_2982).
(5) N-(5'-Phospho-D-1'-ribulosylformimino)-5-amino-1-(5''-phospho-D-ribosyl)-4-imidazolecarboxamide => D-erythro-1-(Imidazol-4-yl)glycerol 3-phosphate. N-(5'-Phospho-D-1'-ribulosylformimino)-5-amino-1-(5''-phospho-D-ribosyl)-4-imidazolecarboxamide + L-Glutamine <=> D-erythro-1-(Imidazol-4-yl)glycerol 3-phosphate + 1-(5'-Phosphoribosyl)-5-amino-4-imidazolecarboxamide + L-Glutamate (R04558, EC 4.3.2.10). Catalysed by imidazole glycerol-phosphate synthase subunit HisF: hisF (CLD_2980); imidazole glycerol-phosphate synthase subunit HisH: hisH (CLD_2983).
(6) D-erythro-1-(Imidazol-4-yl)glycerol 3-phosphate => 3-(Imidazol-4-yl)-2-oxopropyl phosphate. D-erythro-1-(Imidazol-4-yl)glycerol 3-phosphate <=> 3-(Imidazol-4-yl)-2-oxopropyl phosphate + H2O (R03457, EC 4.2.1.19). Catalysed by imidazoleglycerol-phosphate dehydratase: hisB (CLD_2984).
(7) 3-(Imidazol-4-yl)-2-oxopropyl phosphate => L-Histidinol phosphate. L-Histidinol phosphate + 2-Oxoglutarate <=> 3-(Imidazol-4-yl)-2-oxopropyl phosphate + L-Glutamate (R03243, EC 2.6.1.9). Catalysed by histidinol-phosphate aminotransferase: hisC (CLD_2981).
(8) L-Histidinol phosphate => L-Histidinol. L-Histidinol phosphate + H2O <=> L-Histidinol + Orthophosphate (R03013, EC 3.1.3.15). Catalysed by histidinol-phosphatase (PHP family): hisJ (CLD_1994).
(9) L-Histidinol => L-Histidinal. L-Histidinol + NAD+ <=> L-Histidinal + NADH + H+ (R03012, EC 1.1.1.23). Catalysed by histidinol dehydrogenase: hisD (CLD_2985).
(10) L-Histidinal => L-Histidine. L-Histidinal + H2O + NAD+ <=> L-Histidine + NADH + H+ (R01163, EC 1.1.1.23). Catalysed by histidinol dehydrogenase: hisD.

Reaction sequence 2
(1) Glycerone phosphate <=> D-Glyceraldehyde 3-phosphate. D-Glyceraldehyde 3-phosphate <=> Glycerone phosphate (R01015, EC 5.3.1.1). Catalysed by triosephosphate isomerase (TIM): tpiA (CLD_0547).
(2) D-Glyceraldehyde 3-phosphate <=> 3-Phospho-D-glyceroyl phosphate. D-Glyceraldehyde 3-phosphate + Orthophosphate + NAD+ <=> 3-Phospho-D-glyceroyl phosphate + NADH + H+ (R01061, EC 1.2.1.12, 1.2.1.59). Catalysed by glyceraldehyde 3-phosphate dehydrogenase (phosphorylating): gap (CLD_0549); glyceraldehyde-3-phosphate dehydrogenase (NAD(P)+) (phosphorylating): gap (CLD_3465). Alternatively: D-Glyceraldehyde 3-phosphate + Orthophosphate + NADP+ <=> 3-Phospho-D-glyceroyl phosphate + NADPH + H+ (R01063, EC 1.2.1.59). Catalysed by glyceraldehyde-3-phosphate dehydrogenase (NAD(P)+) (phosphorylating): gap.
(3) 3-Phospho-D-glyceroyl phosphate <=> 3-Phospho-D-glycerate. ATP + 3-Phospho-D-glycerate <=> ADP + 3-Phospho-D-glyceroyl phosphate (R01512, EC 2.7.2.3). Catalysed by phosphoglycerate kinase: pgk (CLD_0548).
(4) 3-Phospho-D-glycerate <=> 2-Phospho-D-glycerate. 2-Phospho-D-glycerate <=> 3-Phospho-D-glycerate (R01518, EC 5.4.2.12). Catalysed by 2,3-bisphosphoglycerate-independent phosphoglycerate mutase: gpmI (CLD_0546).
(5) 2-Phospho-D-glycerate <=> Phosphoenolpyruvate. 2-Phospho-D-glycerate <=> Phosphoenolpyruvate + H2O (R00658, EC 4.2.1.11). Catalysed by enolase 1/2/3: eno (CLD_0545).
(6) Phosphoenolpyruvate => Pyruvate. ATP + Pyruvate <=> ADP + Phosphoenolpyruvate (R00200, EC 2.7.1.40). Catalysed by pyruvate kinase: pykA (CLD_1136).

Reaction sequence 3
(1) L-Aspartate => 4-Phospho-L-aspartate. ATP + L-Aspartate <=> ADP + 4-Phospho-L-aspartate (R00480, EC 2.7.2.4). Catalysed by aspartate kinase: lysC (CLD_1184), dapG (CLD_2231), CLD_2915.
(2) 4-Phospho-L-aspartate => L-Aspartate 4-semialdehyde. L-Aspartate 4-semialdehyde + Orthophosphate + NADP+ <=> 4-Phospho-L-aspartate + NADPH + H+ (R02291, EC 1.2.1.11). Catalysed by aspartate-semialdehyde dehydrogenase: asd (CLD_1384).
(3) L-Aspartate 4-semialdehyde => L-Homoserine. L-Homoserine + NAD+ <=> L-Aspartate 4-semialdehyde + NADH + H+ (R01773, EC 1.1.1.3). Catalysed by homoserine dehydrogenase: CLD_2762, hom (CLD_2914). Alternatively: L-Homoserine + NADP+ <=> L-Aspartate 4-semialdehyde + NADPH + H+ (R01775, EC 1.1.1.3). Catalysed by homoserine dehydrogenase: CLD_2762, hom.
(4) L-Homoserine => O-Phospho-L-homoserine. ATP + L-Homoserine <=> ADP + O-Phospho-L-homoserine (R01771, EC 2.7.1.39). Catalysed by homoserine kinase: thrB (CLD_2916).
(5) O-Phospho-L-homoserine => L-Threonine. O-Phospho-L-homoserine + H2O <=> L-Threonine + Orthophosphate (R01466, EC 4.2.3.1). Catalysed by threonine synthase: thrC (CLD_2917).

Reaction sequence 4
(1) D-Fructose 6-phosphate + D-Glyceraldehyde 3-phosphate <=> D-Erythrose 4-phosphate + D-Xylulose 5-phosphate (R01067, EC 2.2.1.1). Catalysed by transketolase: CLD_1113, CLD_1114.
(2) D-Erythrose 4-phosphate + D-Fructose 6-phosphate <=> Sedoheptulose 7-phosphate + D-Glyceraldehyde 3-phosphate. Sedoheptulose 7-phosphate + D-Glyceraldehyde 3-phosphate <=> D-Erythrose 4-phosphate + D-Fructose 6-phosphate (R08575, EC 2.2.1.2). Catalysed by transaldolase: CLD_2482, CLD_3275.
(3) Sedoheptulose 7-phosphate + D-Glyceraldehyde 3-phosphate <=> D-Ribose 5-phosphate + D-Xylulose 5-phosphate (R01641, EC 2.2.1.1). Catalysed by transketolase: CLD_1113, CLD_1114.
(4) D-Xylulose 5-phosphate <=> D-Ribulose 5-phosphate. D-Ribulose 5-phosphate <=> D-Xylulose 5-phosphate (R01529, EC 5.1.3.1). Catalysed by ribulose-phosphate 3-epimerase: rpe (CLD_2135).
(5) D-Ribulose 5-phosphate <=> D-Ribose 5-phosphate. D-Ribose 5-phosphate <=> D-Ribulose 5-phosphate (R01056, EC 5.3.1.6). Catalysed by ribose 5-phosphate isomerase B: rpiB (CLD_0642).

Reaction sequence 5
(1) Oxaloacetate + Acetyl-CoA => Citrate. Citrate + CoA <=> Acetyl-CoA + H2O + Oxaloacetate (R00351, EC 2.3.3.3). Catalysed by citrate (Re)-synthase: CLD_0326.
(2) Citrate => Isocitrate. Citrate <=> cis-Aconitate + H2O (R01325, EC 4.2.1.3). Catalysed by aconitate hydratase A / 2-methylisocitrate dehydratase: CLD_0325. Then: Isocitrate <=> cis-Aconitate + H2O (R01900, EC 4.2.1.3). Catalysed by aconitate hydratase A / 2-methylisocitrate dehydratase: CLD_0325. Alternatively: Citrate <=> Isocitrate (R01324, EC 4.2.1.3). Catalysed by aconitate hydratase A / 2-methylisocitrate dehydratase: CLD_0325.
(3) Isocitrate => 2-Oxoglutarate. Isocitrate + NAD+ <=> 2-Oxoglutarate + CO2 + NADH + H+ (R00709, EC 1.1.1.41). Catalysed by isocitrate dehydrogenase (NAD+): CLD_0324.

Reaction sequence 6
(1) Carbamoyl phosphate + L-Ornithine => L-Citrulline. Carbamoyl phosphate + L-Ornithine <=> Orthophosphate + L-Citrulline (R01398, EC 2.1.3.3). Catalysed by ornithine carbamoyltransferase: argF (CLD_1972).
(2) L-Citrulline + L-Aspartate => N-(L-Arginino)succinate. ATP + L-Citrulline + L-Aspartate <=> AMP + Diphosphate + N-(L-Arginino)succinate (R01954, EC 6.3.4.5). Catalysed by argininosuccinate synthase: argG (CLD_1894).
(3) N-(L-Arginino)succinate => L-Arginine + Fumarate. N-(L-Arginino)succinate <=> Fumarate + L-Arginine (R01086, EC 4.3.2.1). Catalysed by argininosuccinate lyase: argH (CLD_1895).

Reaction sequence 7
(1) L-Serine => O-Acetyl-L-serine. L-Serine + Acetyl-CoA <=> O-Acetyl-L-serine + CoA (R00586, EC 2.3.1.30). Catalysed by serine O-acetyltransferase: cysE (CLD_0569).
(2) O-Acetyl-L-serine + Hydrogen sulfide => L-Cysteine. O-Acetyl-L-serine + Hydrogen sulfide <=> L-Cysteine + Acetate (R00897, EC 2.5.1.47). Catalysed by cysteine synthase: CLD_0028, cysK (CLD_0570), cysK (CLD_3390).

Reaction sequence 8 (genes listed for only part of it)
(1) L-Aspartate => 4-Phospho-L-aspartate. Reaction R00480 (lysC, dapG, CLD_2915), as in step 1 of reaction sequence 3.
(2) 4-Phospho-L-aspartate => L-Aspartate 4-semialdehyde. Reaction R02291 (asd), as in step 2 of reaction sequence 3.
(3) L-Aspartate 4-semialdehyde => (2S,4S)-4-Hydroxy-2,3,4,5-tetrahydrodipicolinate. L-Aspartate 4-semialdehyde + Pyruvate <=> (2S,4S)-4-Hydroxy-2,3,4,5-tetrahydrodipicolinate + H2O (R10147, EC 4.3.3.7). Catalysed by 4-hydroxy-tetrahydrodipicolinate synthase: dapA (CLD_1383).
(4) (2S,4S)-4-Hydroxy-2,3,4,5-tetrahydrodipicolinate => 2,3,4,5-Tetrahydrodipicolinate. 2,3,4,5-Tetrahydrodipicolinate + NAD+ + H2O <=> (2S,4S)-4-Hydroxy-2,3,4,5-tetrahydrodipicolinate + NADH + H+ (R04198, EC 1.17.1.8). Catalysed by 4-hydroxy-tetrahydrodipicolinate reductase: dapB_2 (CLD_1382), dapB (CLD_3769). Alternatively: 2,3,4,5-Tetrahydrodipicolinate + NADP+ + H2O <=> (2S,4S)-4-Hydroxy-2,3,4,5-tetrahydrodipicolinate + NADPH + H+ (R04199, EC 1.17.1.8). Catalysed by 4-hydroxy-tetrahydrodipicolinate reductase: dapB_2, dapB.
(5) 2,3,4,5-Tetrahydrodipicolinate => N-Succinyl-2-L-amino-6-oxoheptanedioate. Succinyl-CoA + 2,3,4,5-Tetrahydrodipicolinate + H2O <=> CoA + N-Succinyl-2-L-amino-6-oxoheptanedioate (R04365, EC 2.3.1.117). Catalysed by 2,3,4,5-tetrahydropyridine-2,6-dicarboxylate N-succinyltransferase: CLD_1380.
(6) N-Succinyl-2-L-amino-6-oxoheptanedioate => N-Succinyl-LL-2,6-diaminoheptanedioate. Reaction R04475. No gene is listed for this step.
(7) N-Succinyl-LL-2,6-diaminoheptanedioate => LL-2,6-Diaminoheptanedioate. N-Succinyl-LL-2,6-diaminoheptanedioate + H2O <=> Succinate + LL-2,6-Diaminoheptanedioate (R02734, EC 3.5.1.18). Catalysed by succinyl-diaminopimelate desuccinylase: CLD_1177.
(8) LL-2,6-Diaminoheptanedioate <=> meso-2,6-Diaminoheptanedioate (R02735, EC 5.1.1.7). Catalysed by diaminopimelate epimerase: dapF (CLD_2715).
(9) meso-2,6-Diaminoheptanedioate => L-Lysine. meso-2,6-Diaminoheptanedioate <=> L-Lysine + CO2 (R00451, EC 4.1.1.20). Catalysed by diaminopimelate decarboxylase: lysA (CLD_1185).

Reaction sequence 9 (genes listed for only part of it)
(1) L-Aspartate => 4-Phospho-L-aspartate. Reaction R00480 (lysC, dapG, CLD_2915), as in step 1 of reaction sequence 3.
(2) 4-Phospho-L-aspartate => L-Aspartate 4-semialdehyde. Reaction R02291 (asd), as in step 2 of reaction sequence 3.
(3) L-Aspartate 4-semialdehyde => L-Homoserine. Reaction R01773 (CLD_2762, hom), as in step 3 of reaction sequence 3. Alternatively: Reaction R01775 (CLD_2762, hom), as in step 3 of reaction sequence 3.
(4) L-Homoserine => O-Succinyl-L-homoserine. Succinyl-CoA + L-Homoserine <=> CoA + O-Succinyl-L-homoserine (R01777, EC 2.3.1.46). Catalysed by homoserine O-succinyltransferase/O-acetyltransferase: metA (CLD_2763).
(5) O-Succinyl-L-homoserine => L-Cystathionine. Reaction R03260. No gene is listed for this step.
(6) From the product of step 3: L-Homoserine => O-Phospho-L-homoserine. Reaction R01771 (thrB), as in step 4 of reaction sequence 3.
(7) O-Phospho-L-homoserine => L-Cystathionine. Reaction R13363. No gene is listed for this step.
(8) L-Cystathionine => L-Homocysteine. L-Cystathionine + H2O <=> L-Homocysteine + Ammonia + Pyruvate (R01286, EC 4.4.1.13). Catalysed by cysteine-S-conjugate beta-lyase: metC (CLD_0026); cysteine-S-conjugate beta-lyase: CLD_2661, CLD_3138.
(9) L-Homocysteine => L-Methionine. 5-Methyltetrahydrofolate + L-Homocysteine <=> Tetrahydrofolate + L-Methionine (R00946, EC 2.1.1.13). Catalysed by 5-methyltetrahydrofolate--homocysteine methyltransferase: CLD_2933.

Reaction sequence 10 (genes listed for only part of it)
(1) Phosphoenolpyruvate + D-Erythrose 4-phosphate => 2-Dehydro-3-deoxy-D-arabino-heptonate 7-phosphate. Phosphoenolpyruvate + D-Erythrose 4-phosphate + H2O <=> 2-Dehydro-3-deoxy-D-arabino-heptonate 7-phosphate + Orthophosphate (R01826, EC 2.5.1.54). Catalysed by 3-deoxy-7-phosphoheptulonate synthase: aroF (CLD_3078).
(2) 2-Dehydro-3-deoxy-D-arabino-heptonate 7-phosphate => 3-Dehydroquinate. 2-Dehydro-3-deoxy-D-arabino-heptonate 7-phosphate <=> 3-Dehydroquinate + Orthophosphate (R03083, EC 4.2.3.4). Catalysed by 3-dehydroquinate synthase: CLD_2491, aroB (CLD_3080).
(3) 3-Dehydroquinate => 3-Dehydroshikimate. 3-Dehydroquinate <=> 3-Dehydroshikimate + H2O (R03084, EC 4.2.1.10). Catalysed by 3-dehydroquinate dehydratase II: aroQ (CLD_2739).
(4) 3-Dehydroshikimate => Shikimate. Reaction R02413. No gene is listed for this step.
(5) Shikimate => Shikimate 3-phosphate. ATP + Shikimate <=> ADP + Shikimate 3-phosphate (R02412, EC 2.7.1.71). Catalysed by shikimate kinase: aroK (CLD_2738).
(6) Shikimate 3-phosphate => 5-O-(1-Carboxyvinyl)-3-phosphoshikimate. Phosphoenolpyruvate + Shikimate 3-phosphate <=> Orthophosphate + 5-O-(1-Carboxyvinyl)-3-phosphoshikimate (R03460, EC 2.5.1.19). Catalysed by 3-phosphoshikimate 1-carboxyvinyltransferase: aroA (CLD_3077).
(7) 5-O-(1-Carboxyvinyl)-3-phosphoshikimate => Chorismate. 5-O-(1-Carboxyvinyl)-3-phosphoshikimate <=> Chorismate + Orthophosphate (R01714, EC 4.2.3.5). Catalysed by chorismate synthase: aroC (CLD_1530).

Reaction sequence 11 (genes listed for only part of it)
(1) L-Threonine => 2-Oxobutanoate. L-Threonine <=> 2-Oxobutanoate + Ammonia (R00996, EC 4.3.1.19). Catalysed by threonine dehydratase: ilvA (CLD_0999).
(2) 2-Oxobutanoate => (S)-2-Aceto-2-hydroxybutanoate. Reaction R08648. No gene is listed for this step.
(3) (S)-2-Aceto-2-hydroxybutanoate => (R)-3-Hydroxy-3-methyl-2-oxopentanoate. Reaction R05069. No gene is listed for this step.
(4) (R)-3-Hydroxy-3-methyl-2-oxopentanoate => (R)-2,3-Dihydroxy-3-methylpentanoate. Reaction R05068. No gene is listed for this step.
(5) (R)-2,3-Dihydroxy-3-methylpentanoate => (S)-3-Methyl-2-oxopentanoic acid. (R)-2,3-Dihydroxy-3-methylpentanoate <=> (S)-3-Methyl-2-oxopentanoic acid + H2O (R05070, EC 4.2.1.9). Catalysed by dihydroxy-acid dehydratase: ilvD (CLD_0459).
(6) (S)-3-Methyl-2-oxopentanoic acid <=> L-Isoleucine. L-Isoleucine + 2-Oxoglutarate <=> (S)-3-Methyl-2-oxopentanoic acid + L-Glutamate (R02199, EC 2.6.1.42). Catalysed by branched-chain amino acid aminotransferase: CLD_1818.

Reaction sequence 12 (genes listed for only part of it)
(1) L-Methionine => S-Adenosyl-L-methionine. Orthophosphate + Diphosphate + S-Adenosyl-L-methionine <=> ATP + L-Methionine + H2O (R00177, EC 2.5.1.6). Catalysed by S-adenosylmethionine synthetase: metK (CLD_0612).
(2) S-Adenosyl-L-methionine => S-Adenosyl-L-homocysteine. Reaction R10404. No gene is listed for this step.
(3) S-Adenosyl-L-homocysteine => S-Ribosyl-L-homocysteine. S-Adenosyl-L-homocysteine + H2O <=> S-Ribosyl-L-homocysteine + Adenine (R00194, EC 3.2.2.9). Catalysed by adenosylhomocysteine nucleosidase: mtnN (CLD_3079).
(4) S-Ribosyl-L-homocysteine => L-Homocysteine. S-Ribosyl-L-homocysteine <=> (S)-4,5-Dihydroxypentane-2,3-dione + L-Homocysteine (R01291, EC 4.4.1.21). Catalysed by S-ribosylhomocysteine lyase: luxS (CLD_0027), luxS (CLD_3204).
(5) L-Homocysteine => L-Cystathionine. Reaction R10305. No gene is listed for this step.
(6) L-Cystathionine => L-Cysteine. Reaction R01001. No gene is listed for this step.

Reaction sequence 13 (genes listed for only part of it)
(1) D-Ribulose 5-phosphate + Formaldehyde <=> D-arabino-Hex-3-ulose 6-phosphate. Reaction R05338. No gene is listed for this step.
(2) D-arabino-Hex-3-ulose 6-phosphate <=> D-Fructose 6-phosphate. Reaction R05339. No gene is listed for this step.
(3) D-Fructose 6-phosphate <=> D-Fructose 1,6-bisphosphate. ATP + D-Fructose 6-phosphate <=> ADP + D-Fructose 1,6-bisphosphate (R00756, EC 2.7.1.11). Catalysed by 6-phosphofructokinase 1: pfkA (CLD_1135).
(4) D-Fructose 1,6-bisphosphate <=> D-Glyceraldehyde 3-phosphate. D-Fructose 1,6-bisphosphate <=> Glycerone phosphate + D-Glyceraldehyde 3-phosphate (R01068, EC 4.1.2.13). Catalysed by fructose-bisphosphate aldolase, class II: fba (CLD_0586).

Further reactions
(R)-2,3-Dihydroxy-3-methylbutanoate => 3-Methyl-2-oxobutanoic acid. (R)-2,3-Dihydroxy-3-methylbutanoate <=> 3-Methyl-2-oxobutanoic acid + H2O (R04441, EC 4.2.1.9). Catalysed by dihydroxy-acid dehydratase: ilvD.
3-Methyl-2-oxobutanoic acid <=> L-Valine. L-Valine + 2-Oxoglutarate <=> 3-Methyl-2-oxobutanoic acid + L-Glutamate (R01214, EC 2.6.1.42). Catalysed by branched-chain amino acid aminotransferase: CLD_1818.
(S)-1-Pyrroline-5-carboxylate => L-Proline. L-Proline + NADP+ <=> (S)-1-Pyrroline-5-carboxylate + NADPH + H+ (R01251, EC 1.5.1.2). Catalysed by pyrroline-5-carboxylate reductase: proC (CLD_1349).
3-Phospho-D-glycerate <=> 3-Phosphonooxypyruvate. 3-Phospho-D-glycerate + NAD+ <=> 3-Phosphonooxypyruvate + NADH + H+ (R01513, EC 1.1.1.95). Catalysed by D-3-phosphoglycerate dehydrogenase / 2-oxoglutarate reductase: CLD_3436.
Chorismate <=> Prephenate (R01715, EC 5.4.99.5). Catalysed by chorismate mutase: aroH (CLD_2831); chorismate mutase: CLD_1535.
Phenylpyruvate => L-Phenylalanine. L-Phenylalanine + 2-Oxoglutarate <=> Phenylpyruvate + L-Glutamate (R00694, EC 2.6.1.1, 2.6.1.9). Catalysed by aspartate aminotransferase: aspB (CLD_2242), aspB (CLD_2836); histidinol-phosphate aminotransferase: hisC; aspartate aminotransferase: CLD_3552.
3-(4-Hydroxyphenyl)pyruvate => L-Tyrosine. L-Tyrosine + 2-Oxoglutarate <=> 3-(4-Hydroxyphenyl)pyruvate + L-Glutamate (R00734, EC 2.6.1.1, 2.6.1.9). Catalysed by aspartate aminotransferase: aspB; histidinol-phosphate aminotransferase: hisC; aspartate aminotransferase: CLD_3552.
D-Ribose 5-phosphate => 5-Phospho-alpha-D-ribose 1-diphosphate. ATP + D-Ribose 5-phosphate <=> AMP + 5-Phospho-alpha-D-ribose 1-diphosphate (R01049, EC 2.7.6.1). Catalysed by ribose-phosphate pyrophosphokinase: prsA (CLD_0939).
Pyruvate => Oxaloacetate. ATP + Pyruvate + HCO3- <=> ADP + Orthophosphate + Oxaloacetate (R00344, EC 6.4.1.1). Catalysed by pyruvate carboxylase: pyc (CLD_1211).
L-Aspartate <=> Oxaloacetate. L-Aspartate + 2-Oxoglutarate <=> Oxaloacetate + L-Glutamate (R00355, EC 2.6.1.1). Catalysed by aspartate aminotransferase: aspB; aspartate aminotransferase: CLD_3552.
L-Aspartate => L-Alanine. L-Aspartate <=> L-Alanine + CO2 (R00397, EC 4.1.1.12). Catalysed by aspartate 4-decarboxylase: CLD_3403.
L-Aspartate => L-Asparagine. ATP + L-Aspartate + Ammonia <=> AMP + Diphosphate + L-Asparagine (R00483, EC 6.3.1.1). Catalysed by aspartate--ammonia ligase: asnA (CLD_3049).
L-Glutamate => L-Glutamine. ATP + L-Glutamate + Ammonia <=> ADP + Orthophosphate + L-Glutamine (R00253, EC 6.3.1.2). Catalysed by glutamine synthetase: CLD_0920.
L-Glutamine => L-Glutamate. 2 L-Glutamate + NADP+ <=> L-Glutamine + 2-Oxoglutarate + NADPH + H+ (R00114, EC 1.4.1.13). Catalysed by glutamate synthase (NADPH) small chain: gltA (CLD_1219), gltA (CLD_2910).
L-Threonine <=> Glycine. L-Threonine <=> Glycine + Acetaldehyde (R00751, EC 4.1.2.48). Catalysed by threonine aldolase: CLD_2342.
Glycine <=> L-Serine. 5,10-Methylenetetrahydrofolate + Glycine + H2O <=> Tetrahydrofolate + L-Serine (R00945, EC 2.1.2.1). Catalysed by glycine hydroxymethyltransferase: glyA (CLD_1970).
L-Serine => Pyruvate. L-Serine <=> Pyruvate + Ammonia (R00220, EC 4.3.1.17, 4.3.1.19). Catalysed by L-serine dehydratase: sdhA (CLD_3353), sdhB (CLD_3354); threonine dehydratase: ilvA.
(S)-1-Pyrroline-5-carboxylate => L-Proline. L-Proline + NAD+ <=> (S)-1-Pyrroline-5-carboxylate + NADH + H+ (R01248, EC 1.5.1.2). Catalysed by pyrroline-5-carboxylate reductase: proC.
O-Phospho-L-serine => L-Cysteine. O-Phospho-L-serine + Hydrogen sulfide <=> L-Cysteine + Orthophosphate (R07274, EC 2.5.1.47). Catalysed by cysteine synthase: CLD_0028, cysK.
L-Histidinol => L-Histidine. L-Histidinol + 2 NAD+ + H2O <=> L-Histidine + 2 NADH + 2 H+ (R01158, EC 1.1.1.23). Catalysed by histidinol dehydrogenase: hisD.
L-Leucine <=> 4-Methyl-2-oxopentanoate. L-Leucine + 2-Oxoglutarate <=> 4-Methyl-2-oxopentanoate + L-Glutamate (R01090, EC 2.6.1.42). Catalysed by branched-chain amino acid aminotransferase: CLD_1818.

This pathway is Biosynthesis of amino acids - Clostridium botulinum B1 Okra.
KEGG pathway cbb01230
Class: Pathway map

This map presents a modular architecture of the biosynthesis pathways of twenty amino acids, which may be viewed as consisting of the core part and its extensions. The core part is the KEGG module for conversion of three-carbon compounds from glyceraldehyde-3P to pyruvate, together with the pathways around serine and glycine. This KEGG module is the most conserved one in the KEGG MODULE database and is found in almost all the completely sequenced genomes. The extensions are the pathways containing the reaction modules RM001, RM033, RM032, and RM002 for biosynthesis of branched-chain amino acids (left) and basic amino acids (bottom), and the pathways for biosynthesis of histidine and aromatic amino acids (top right). It is interesting to note that the so-called essential amino acids that cannot be synthesized in human and other organisms generally appear in these extensions. Furthermore, the bottom extension of basic amino acids appears to be most divergent containing multiple pathways for lysine biosynthesis and multiple gene sets for arginine biosynthesis.

Modules complete in this genome
Cysteine biosynthesis, serine => cysteine (M00021)
Histidine biosynthesis, PRPP => histidine (M00026)
Citrate cycle, first carbon oxidation, oxaloacetate => 2-oxoglutarate (M00010)
Glycolysis, core module involving three-carbon compounds (M00002)
PRPP biosynthesis, ribose-5P => PRPP (M00005)
Pentose phosphate pathway, non-oxidative phase, fructose-6P => ribose-5P (M00007)
Threonine biosynthesis, aspartate => homoserine => threonine (M00018)
Arginine biosynthesis, ornithine => arginine (M00844)
